filtered-Reactions.tbl (DriesClose/Validation-PaRMMoSaHN): L-leucine degradation I
Organism: an organism or community that the file does not name
7 reactions and 5 genes.

1. L-Leucine:2-oxoglutarate aminotransferase, EC 2.6.1.42
   2-Oxoglutarate + L-Leucine <-> L-Glutamate + 4MOP  (cytosol)
   Genes: EABAIN_06920
   KEGG R01090; MetaNetX MNXR96229

2. L-Valine:2-oxoglutarate aminotransferase, EC 2.6.1.42
   2-Oxoglutarate + L-Valine <-> L-Glutamate + 3-Methyl-2-oxobutanoate  (cytosol)
   Genes: EABAIN_06920
   KEGG R01214; MetaNetX MNXR96230

3. L-Isoleucine:2-oxoglutarate aminotransferase, EC 2.6.1.42
   2-Oxoglutarate + L-Isoleucine <-> L-Glutamate + 3MOP  (cytosol)
   Genes: EABAIN_06920
   KEGG R02199; MetaNetX MNXR96228

4. (S)-3-methyl-2-oxopentanoate:NAD+ 2-oxidoreductase (CoA-methylbutanoylating), EC 1.2.1.25
   NAD + CoA + 3MOP -> CO2 + NADH + 2-Methylbutyryl-CoA  (cytosol)
   Genes: EABAIN_00235 and EABAIN_00240
   MetaNetX MNXR102174

5. 3-methyl-2-oxobutanoate:NAD+ oxidoreductase (CoA-mehtylpropanoylating), EC 1.2.1.25
   NAD + CoA + 3-Methyl-2-oxobutanoate -> CO2 + NADH + Isobutyryl-CoA  (cytosol)
   Genes: EABAIN_00235 and EABAIN_00240
   KEGG R01210; MetaNetX MNXR102173

6. 4-methyl-2-oxopentanoate:NAD+ oxidoreductase (CoA-mehtylpropanoylating), EC 1.2.1.25
   NAD + CoA + 4MOP -> CO2 + NADH + Isovaleryl-CoA  (cytosol)
   Genes: EABAIN_00235 and EABAIN_00240
   KEGG R01651; MetaNetX MNXR102172

7. 3-Methylcrotonoyl-CoA:carbon-dioxide ligase (ADP-forming), EC 6.4.1.4
   ATP + H2CO3 + Dimethylacryloyl-CoA -> Phosphate + H+ + ADP + 3-Methylglutaconyl-CoA  (cytosol)
   Genes: EABAIN_03340 or EABAIN_04215
   KEGG R04138; MetaNetX MNXR101411